Tryptophan metabolism in Escherichia coli (strain 'clone D i2')
Subsystem of Path2Models BMID000000142537, a genome-scale metabolic model of Escherichia coli (strain 'clone D i2'). It holds 7 reactions and 11 genes.
The model assigns no subsystems; reactions are grouped by the KEGG pathway of their KEGG reaction, so a group may be only a fragment of its pathway. Arrows are two-way because the pipeline did not curate directions.

1. (S)-3-Hydroxybutanoyl-CoA hydro-lyase, EC 4.2.1.-, 4.2.1.116, 4.2.1.17, 4.2.1.55
   H2O + crotonoyl-CoA(4-) <=> (S)-3-hydroxybutanoyl-CoA(4-)  (intracellular)
   Genes: i02_2683 or i02_4387

2. (S)-3-Hydroxybutanoyl-CoA:NAD+ oxidoreductase, EC 1.1.1.157, 1.1.1.211, 1.1.1.35
   H(+) + NADH(2-) + acetoacetyl-CoA(4-) <=> (S)-3-hydroxybutanoyl-CoA(4-) + NAD(+)  (intracellular)
   Genes: i02_2683 or i02_4387 or i02_2276

3. 2-oxoadipate dehydrogenase complex, EC 1.2.1.52, 1.2.4.2, 1.8.1.4, 2.3.1.61
   CoA + 2-oxoadipate(2-) + NAD(+) <=> NADH(2-) + CO(2) + glutaryl-CoA(5-)  (intracellular)
   Genes: i02_0773 or i02_4617

4. Acetyl-CoA:acetyl-CoA C-acetyltransferase, EC 2.3.1.16, 2.3.1.9
   CoA + acetoacetyl-CoA(4-) <=> 2 acetyl-CoA(4-)  (intracellular)
   Genes: i02_2565 or i02_3160

5. R02670, EC 1.11.1.21, 1.11.1.6
   2 H(+) + 2 hydrogen peroxide + 2 superoxide + Cinnavalininate <=> 2 3-hydroxyanthranilate + 4 dioxygen  (intracellular)
   Genes: i02_1951 or i02_4492

6. L-tryptophan indole-lyase (deaminating; pyruvate-forming), EC 4.1.99.1
   H2O + L-tryptophan zwitterion <=> NH4(+) + pyruvate + indole  (intracellular)
   Genes: i02_4224

7. Indole-3-acetamide amidohydrolase, EC 3.5.1.4
   H2O + indole-3-acetamide <=> NH4(+) + indole-3-acetate  (intracellular)
   Genes: i02_2267